One subsystem of GCA_013393365.1 (dienerlab/2026_strain_course), a genome-scale metabolic model of an organism or community that the file does not name: 3 reactions and 2 genes.

1. 1-hydroxyphenazine synthase, EC 2.8.3.10
   H+ + O2 + NADH + phenazine-1-carboxylic acid ⇌ H2O + CO2 + NAD + 1-hydroxyphenazine  (cytosol)
   Genes: AP022321_1_1360 and AP022321_1_1361

2. (3S)-citryl-CoA oxaloacetate-lyase (acetyl-CoA-forming), EC 4.1.3.34
   (3S)-Citryl-CoA ⇌ H+ + Acetyl-CoA + Oxaloacetate  (cytosol)
   Genes: AP022321_1_1360 and AP022321_1_1361

3. Acetyl-CoA:citrate CoA-transferase, EC 2.8.3.10
   H+ + Acetyl-CoA + Citrate → Acetate + (3S)-Citryl-CoA  (cytosol)
   Genes: AP022321_1_1360 and AP022321_1_1361

Genes: AP022321_1_1360, AP022321_1_1361

Subsystem: citrate degradation